KBase model GCF_000219725.1: Streptomycin biosynthesis
Organism: Gracilinema caldarium DSM 7334
7 reactions and 11 genes.
The model file names no subsystems; reactions are grouped by the subsystem or pathway that their identifiers have in BiGG, VMH, KEGG or MetaCyc, so a group may be only a fragment of its pathway.

1. dTTP:alpha-D-glucose-1-phosphate thymidylyltransferase (rxn01675_c0), EC 2.7.7.24
   Glucose-1-phosphate + TTP ⇌ PPi + dTDPglucose  (cytosol)
   Genes: SPICA_RS02685

2. dTDPglucose 4,6-hydro-lyase (rxn01997_c0), EC 4.2.1.46
   dTDPglucose → H2O + dTDP-4-oxo-6-deoxy-D-glucose  (cytosol)
   Genes: SPICA_RS07470 and SPICA_RS02720 and SPICA_RS06755

3. dTDP-4-dehydro-6-deoxy-D-glucose 3,5-epimerase (rxn02000_c0), EC 5.1.3.13
   dTDP-4-oxo-6-deoxy-D-glucose ⇌ dTDP-4-oxo-L-rhamnose  (cytosol)
   Genes: SPICA_RS06745 and SPICA_RS02690

4. dTDP-6-deoxy-L-mannose:NADP+ 4-oxidoreductase (rxn02003_c0), EC 1.1.1.133
   NADP + dTDP-rhamnose ⇌ NADPH + H+ + dTDP-4-oxo-L-rhamnose  (cytosol)
   Genes: SPICA_RS02695 and SPICA_RS06750

5. 1D-myo-Inositol 3-phosphate phosphohydrolase (rxn00883_c0), EC 3.1.3.25
   H2O + Inositol 3-phosphate → Phosphate + L-Inositol  (cytosol)
   Genes: SPICA_RS00955

6. myo-Inositol:NAD+ 2-oxidoreductase (rxn00879_c0), EC 1.1.1.18
   NAD + L-Inositol ⇌ NADH + H+ + 2-Inosose  (cytosol)
   Genes: SPICA_RS02165

7. ATP:D-glucose 6-phosphotransferase (rxn00216_c0), EC 2.7.1.1, 2.7.1.2
   ATP + D-Glucose ⇌ ADP + H+ + D-glucose-6-phosphate  (cytosol)
   Genes: SPICA_RS05030